Terpenoid backbone biosynthesis in Escherichia coli SE11
Subsystem of AGORA 1.03 Escherichia coli SE11, a genome-scale metabolic model of Escherichia coli SE11. It holds 15 reactions and 10 genes.

1. 1-deoxy-D-xylulose 5-phosphate synthase (DXPS), EC 2.2.1.7
   Glyceraldehyde 3-phosphate + H+ + pyruvate -> CO2 + 1-deoxy-D-xylulose 5-phosphate  (cytosol)
   Genes: 6666666.59080.peg.577

2. 1-deoxy-D-xylulose reductoisomerase, reversible (DXPRIr)
   1-deoxy-D-xylulose 5-phosphate + H+ + NADPH <-> 2-C-methyl-D-erythritol 4-phosphate + NADP+  (cytosol)
   Genes: 6666666.59080.peg.299

3. 2-C-methyl-D-erythritol 4-phosphate cytidylyltransferase (MEPCT), EC 2.7.7.60
   2-C-methyl-D-erythritol 4-phosphate + CTP + H+ -> 4-(cytidine 5-diphospho)-2-C-methyl-D-erythritol + Diphosphate  (cytosol)
   Genes: 6666666.59080.peg.3206

4. 4-(cytidine 5-diphospho)-2-C-methyl-D-erythritol kinase (CDPMEK), EC 2.7.1.148
   4-(cytidine 5-diphospho)-2-C-methyl-D-erythritol + ATP -> 2-phospho-4-(cytidine 5-diphospho)-2-C-methyl-D-erythritol + ADP + H+  (cytosol)
   Genes: 6666666.59080.peg.1407

5. 2-C-methyl-D-erythritol 2,4-cyclodiphosphate synthase (MECDPS), EC 4.6.1.12
   2-phospho-4-(cytidine 5-diphospho)-2-C-methyl-D-erythritol -> 2-C-methyl-D-erythritol 2,4-cyclodiphosphate + CMP  (cytosol)
   Genes: 6666666.59080.peg.3205

6. 2C-methyl-D-erythritol 2,4 cyclodiphosphate dehydratase (MECDPDH2)
   2-C-methyl-D-erythritol 2,4-cyclodiphosphate + NADH -> 1-hydroxy-2-methyl-2-(E)-butenyl 4-diphosphate + H2O + NAD+  (cytosol)
   Genes: 6666666.59080.peg.3003

7. 1-hydroxy-2-methyl-2-(E)-butenyl 4-diphosphate reductase (dmpp) (DMPPS), EC 1.17.1.2
   1-hydroxy-2-methyl-2-(E)-butenyl 4-diphosphate + H+ + NADH -> Dimethylallyl diphosphate + H2O + NAD+  (cytosol)
   Genes: 6666666.59080.peg.149

8. 4-hydroxy-3-methylbut-2-enyl diphosphate reductase (NADP), reversible (DMPPS2r)
   1-hydroxy-2-methyl-2-(E)-butenyl 4-diphosphate + H+ + NADPH <-> Dimethylallyl diphosphate + H2O + NADP+  (cytosol)
   Genes: 6666666.59080.peg.149

9. 1-hydroxy-2-methyl-2-(E)-butenyl 4-diphosphate reductase (ipdp) (IPDPS), EC 1.17.1.2
   1-hydroxy-2-methyl-2-(E)-butenyl 4-diphosphate + H+ + NADH -> H2O + Isopentenyl diphosphate + NAD+  (cytosol)
   Genes: 6666666.59080.peg.149

10. geranylgeranyltranstransferase (GGTT), EC 2.5.1.81
   2-trans,6-trans,10-trans-geranylgeranyl diphosphate(3-) + Isopentenyl diphosphate -> all-trans-Pentaprenyl diphosphate + Diphosphate  (cytosol)
   Genes: 6666666.59080.peg.3692 or 6666666.59080.peg.578

11. trans-pentaprenyltranstransferase (PPTT), EC 2.5.1.-
   Isopentenyl diphosphate + all-trans-Pentaprenyl diphosphate -> all-trans-Hexaprenyl diphosphate + Diphosphate  (cytosol)
   Genes: 6666666.59080.peg.3692 or 6666666.59080.peg.578

12. trans-hexaprenyltranstransferase (HEXTT), EC 2.5.1.-
   all-trans-Hexaprenyl diphosphate + Isopentenyl diphosphate -> all-trans-Heptaprenyl diphosphate + Diphosphate  (cytosol)
   Genes: 6666666.59080.peg.3692 or 6666666.59080.peg.578

13. all-trans-Heptaprenyltransferase (HETT)
   all-trans-Heptaprenyl diphosphate + Isopentenyl diphosphate -> all-trans-Octaprenyl diphosphate + Diphosphate  (cytosol)
   Genes: 6666666.59080.peg.3692 or 6666666.59080.peg.578

14. di-trans,poly-cis-Decaprenyl-diphosphate:isopentenyl-diphosphate (IPDPUPT)
   7 Isopentenyl diphosphate + trans,trans,cis-Geranylgeranyl diphosphate -> 7 Diphosphate + Undecaprenyl diphosphate  (cytosol)
   Genes: 6666666.59080.peg.300

15. isopentenyl-diphosphateNAD(P)+ oxidoreductase (IPDPS2)
   1-hydroxy-2-methyl-2-(E)-butenyl 4-diphosphate + H+ + NADPH -> H2O + Isopentenyl diphosphate + NADP+  (cytosol)
   Genes: 6666666.59080.peg.149